A KEGG organism pathway
Organism: Peribacillus sp. R9-11 (Prokaryotes > Bacteria > Bacilli > Peribacillus) (part 5 of 8)
Derived from the reference map by orthology, which does not show that the pathway is active here.

[Reaction sequence 77 (genes listed for only part of it)]
2) D-Fructuronate <=> D-Mannonate. Reaction R02454. No gene is listed for this step.
3) D-Mannonate <=> 2-Dehydro-3-deoxy-D-gluconate. D-Mannonate <=> 2-Dehydro-3-deoxy-D-gluconate + H2O (R05606, EC 4.2.1.8). Catalysed by mannonate dehydratase: uxuA (RE409_15950).
4) 2-Dehydro-3-deoxy-D-gluconate <=> 2-Dehydro-3-deoxy-6-phospho-D-gluconate. Reaction R01541 (RE409_12665, RE409_15970, RE409_16010, RE409_23600), as in step 4 of reaction sequence 36.
5) 2-Dehydro-3-deoxy-6-phospho-D-gluconate <=> Pyruvate + D-Glyceraldehyde 3-phosphate. Reaction R05605 (RE409_15955, RE409_16005), as in step 5 of reaction sequence 36.

[Reaction sequence 78 (genes listed for only part of it)]
1) L-Lysine <=> Cadaverine. Reaction R00462. No gene is listed for this step.
2) Cadaverine <=> 5-Aminopentanal. Cadaverine + 2-Oxoglutarate <=> 5-Aminopentanal + L-Glutamate (R12214, EC 2.6.1.82). Catalysed by putrescine aminotransferase: RE409_17985.
3) 5-Aminopentanal <=> 5-Aminopentanoate. Reaction R12215. No gene is listed for this step.
4) 5-Aminopentanoate <=> 5-Oxopentanoate. Reaction R02274. No gene is listed for this step.
5) 5-Oxopentanoate <=> Glutarate. 5-Oxopentanoate + NAD+ + H2O <=> Glutarate + NADH + H+ (R02401, EC 1.2.1.20). Catalysed by succinate-semialdehyde dehydrogenase / glutarate-semialdehyde dehydrogenase: RE409_02640, RE409_14480, RE409_27950.
6) Glutarate + 2-Oxoglutarate <=> (S)-2-Hydroxyglutarate + Succinate. Glutarate + 2-Oxoglutarate + Oxygen <=> (S)-2-Hydroxyglutarate + Succinate + CO2 (R12216, EC 1.14.11.64). Catalysed by glutarate dioxygenase: glaH (RE409_13645).
7) (S)-2-Hydroxyglutarate <=> 2-Oxoglutarate. (S)-2-Hydroxyglutarate + Quinone <=> 2-Oxoglutarate + Hydroquinone (R12217, EC 1.1.5.13). Catalysed by (S)-2-hydroxyglutarate dehydrogenase: lhgO (RE409_13635).

[Reaction sequence 79 (genes listed for only part of it)]
1) AMP <=> IMP. Reaction R00181. No gene is listed for this step.
2) IMP <=> Inosine. IMP + H2O <=> Inosine + Orthophosphate (R01126, EC 3.1.3.5). Catalysed by 5'-nucleotidase: RE409_10940; 2',3'-cyclic-nucleotide 2'-phosphodiesterase / 3'-nucleotidase / 5'-nucleotidase: RE409_24965; 5'-nucleotidase / UDP-sugar diphosphatase: RE409_15760.
3) From the substrate of step 1: AMP <=> Adenosine. AMP + H2O <=> Adenosine + Orthophosphate (R00183, EC 3.1.3.5). Catalysed by 5'-nucleotidase: RE409_10940; 2',3'-cyclic-nucleotide 2'-phosphodiesterase / 3'-nucleotidase / 5'-nucleotidase: RE409_24965; 5'-nucleotidase / UDP-sugar diphosphatase: RE409_15760.
4) Adenosine <=> Inosine. Adenosine + H2O <=> Inosine + Ammonia (R01560, EC 3.5.4.4). Catalysed by purine-nucleoside/S-methyl-5'-thioadenosine phosphorylase / adenosine deaminase: pgeF.
5) Inosine <=> Hypoxanthine. Inosine + Orthophosphate <=> Hypoxanthine + alpha-D-Ribose 1-phosphate (R01863, EC 2.4.2.1). Catalysed by purine-nucleoside phosphorylase: RE409_18300; purine-nucleoside phosphorylase: deoD (RE409_16680); purine-nucleoside/S-methyl-5'-thioadenosine phosphorylase / adenosine deaminase: pgeF.
6) Hypoxanthine <=> Xanthine. Reaction R01768 or R01769. No gene is listed for this step.
7) Xanthine <=> Urate. Reaction R02103 or R02107. No gene is listed for this step.

[Reaction sequence 80]
1) Chorismate <=> Prephenate (R01715, EC 5.4.99.5). Catalysed by chorismate mutase: aroH (RE409_17915); chorismate mutase: RE409_20010; 3-deoxy-7-phosphoheptulonate synthase / chorismate mutase: RE409_21035.
2) Prephenate <=> Phenylpyruvate. Prephenate <=> Phenylpyruvate + H2O + CO2 (R01373, EC 4.2.1.51, 4.2.1.91). Catalysed by cyclohexadienyl dehydratase: RE409_23100; prephenate dehydratase: pheA (RE409_20005).
3) Phenylpyruvate <=> L-Phenylalanine. L-Phenylalanine + 2-Oxoglutarate <=> Phenylpyruvate + L-Glutamate (R00694, EC 2.6.1.1, 2.6.1.9). Catalysed by aspartate aminotransferase: RE409_17780; histidinol-phosphate aminotransferase: hisC.

[Reaction sequence 81 (genes listed for only part of it)]
1) Tetrahydrofolate <=> 5,10-Methylenetetrahydrofolate. 5,10-Methylenetetrahydrofolate + Glycine + H2O <=> Tetrahydrofolate + L-Serine (R00945, EC 2.1.2.1). Catalysed by glycine hydroxymethyltransferase: glyA (RE409_14735), glyA (RE409_26610).
2) 5,10-Methylenetetrahydrofolate <=> 5,10-Methenyltetrahydrofolate. 5,10-Methylenetetrahydrofolate + NADP+ <=> 5,10-Methenyltetrahydrofolate + NADPH (R01220, EC 1.5.1.5). Catalysed by methylenetetrahydrofolate dehydrogenase (NADP+) / methenyltetrahydrofolate cyclohydrolase: folD (RE409_18640).
3) 5,10-Methenyltetrahydrofolate <=> 10-Formyltetrahydrofolate. 5,10-Methenyltetrahydrofolate + H2O <=> 10-Formyltetrahydrofolate + H+ (R01655, EC 3.5.4.9). Catalysed by methylenetetrahydrofolate dehydrogenase (NADP+) / methenyltetrahydrofolate cyclohydrolase: folD.
4) 10-Formyltetrahydrofolate <=> Tetrahydrofolate. Reaction R00943. No gene is listed for this step.

[Reaction sequence 82]
1) Propanoyl-CoA <=> (S)-Methylmalonyl-CoA. ATP + Propanoyl-CoA + HCO3- <=> ADP + Orthophosphate + (S)-Methylmalonyl-CoA (R01859, EC 6.4.1.3). Catalysed by propionyl-CoA carboxylase beta subunit: RE409_18490.
2) (S)-Methylmalonyl-CoA <=> (R)-Methylmalonyl-CoA. (R)-Methylmalonyl-CoA <=> (S)-Methylmalonyl-CoA (R02765, EC 5.1.99.1). Catalysed by methylmalonyl-CoA/ethylmalonyl-CoA epimerase: mce (RE409_18495).
3) (R)-Methylmalonyl-CoA <=> Succinyl-CoA (R00833, EC 5.4.99.2). Catalysed by methylmalonyl-CoA mutase: scpA (RE409_18540), RE409_18545.

[Reaction sequence 83 (genes listed for only part of it)]
1) Pyruvate <=> (R)-2-Methylmalate. Reaction R07399. No gene is listed for this step.
2) (R)-2-Methylmalate <=> 2-Methylmaleate. (R)-2-Methylmalate <=> 2-Methylmaleate + H2O (R03896, EC 4.2.1.35). Catalysed by 3-isopropylmalate/(R)-2-methylmalate dehydratase large subunit: leuC, RE409_29295; 3-isopropylmalate/(R)-2-methylmalate dehydratase small subunit: leuD, RE409_29300.
3) 2-Methylmaleate <=> D-erythro-3-Methylmalate. 2-Methylmaleate + H2O <=> D-erythro-3-Methylmalate (R03898, EC 4.2.1.35). Catalysed by 3-isopropylmalate/(R)-2-methylmalate dehydratase large subunit: leuC, RE409_29295; 3-isopropylmalate/(R)-2-methylmalate dehydratase small subunit: leuD, RE409_29300.
4) D-erythro-3-Methylmalate <=> 2-Oxobutanoate. 2-Oxobutanoate + CO2 + NADH + H+ <=> D-erythro-3-Methylmalate + NAD+ (R00994, EC 1.1.1.85). Catalysed by 3-isopropylmalate dehydrogenase: leuB.

[Reaction sequence 84]
1) Phthalate <=> cis-4,5-Dihydroxycyclohexa-1(6),2-diene-1,2-dicarboxylate. Phthalate + Oxygen + NADH + H+ <=> cis-4,5-Dihydroxycyclohexa-1(6),2-diene-1,2-dicarboxylate + NAD+ (R03630, EC 1.14.12.7). Catalysed by phthalate 4,5-dioxygenase: RE409_28345, RE409_28410.
2) cis-4,5-Dihydroxycyclohexa-1(6),2-diene-1,2-dicarboxylate <=> 4,5-Dihydroxyphthalate. cis-4,5-Dihydroxycyclohexa-1(6),2-diene-1,2-dicarboxylate + NAD+ <=> 4,5-Dihydroxyphthalate + NADH + H+ (R05275, EC 1.3.1.64). Catalysed by phthalate 4,5-cis-dihydrodiol dehydrogenase: RE409_28285.
3) 4,5-Dihydroxyphthalate <=> 3,4-Dihydroxybenzoate. 4,5-Dihydroxyphthalate <=> 3,4-Dihydroxybenzoate + CO2 (R01635, EC 4.1.1.55). Catalysed by 4,5-dihydroxyphthalate decarboxylase: RE409_28380.

[Reaction sequence 85 (genes listed for only part of it)]
1) Betaine <=> N,N-Dimethylglycine. Reaction R13016. No gene is listed for this step.
2) N,N-Dimethylglycine <=> Sarcosine. Reaction R01564 or R01565 or R13028. No gene is listed for this step.
3) Sarcosine <=> Glycine. Sarcosine + H2O + Oxygen <=> Glycine + Formaldehyde + Hydrogen peroxide (R00610, EC 1.5.3.1). Catalysed by sarcosine oxidase: solA (RE409_12000).
4) Glycine <=> L-Serine. Reaction R00945 (glyA), as in step 1 of reaction sequence 81.
5) L-Serine <=> Pyruvate. L-Serine <=> Pyruvate + Ammonia (R00220, EC 4.3.1.17, 4.3.1.19). Catalysed by L-serine dehydratase: sdaAB (RE409_08560), sdaAA (RE409_08565), sdaAA (RE409_14725), RE409_14730; threonine dehydratase: ilvA (RE409_16840).

[Reaction sequence 86 (genes listed for only part of it)]
1) GMP <=> Guanosine. GMP + H2O <=> Guanosine + Orthophosphate (R01227, EC 3.1.3.5). Catalysed by 5'-nucleotidase: RE409_10940; 2',3'-cyclic-nucleotide 2'-phosphodiesterase / 3'-nucleotidase / 5'-nucleotidase: RE409_24965; 5'-nucleotidase / UDP-sugar diphosphatase: RE409_15760.
2) Guanosine <=> Guanine. Guanosine + Orthophosphate <=> Guanine + alpha-D-Ribose 1-phosphate (R02147, EC 2.4.2.1). Catalysed by purine-nucleoside phosphorylase: RE409_18300; purine-nucleoside phosphorylase: deoD; purine-nucleoside/S-methyl-5'-thioadenosine phosphorylase / adenosine deaminase: pgeF.
3) Guanine <=> Xanthine. Guanine + H2O <=> Xanthine + Ammonia (R01676, EC 3.5.4.3). Catalysed by guanine deaminase: RE409_14890, RE409_15735.
4) Xanthine <=> Urate. Reaction R02103 or R02107. No gene is listed for this step.

[Reaction sequence 87 (genes listed for only part of it)]
1) Triacylglycerol <=> 1,2-Diacyl-sn-glycerol. Triacylglycerol + H2O <=> 1,2-Diacyl-sn-glycerol + Fatty acid (R02250, EC 3.1.1.3). Catalysed by triacylglycerol lipase: RE409_25780.
2) 1,2-Diacyl-sn-glycerol <=> 1-Acylglycerol. 1,2-Diacyl-sn-glycerol + H2O <=> 1-Acylglycerol + Fatty acid (R02687, EC 3.1.1.3). Catalysed by triacylglycerol lipase: RE409_25780.
3) 1-Acylglycerol <=> Glycerol. Reaction R01351. No gene is listed for this step.

[Reaction sequence 88 (genes listed for only part of it)]
1) D-Galactose <=> alpha-D-Galactose (R10619, EC 5.1.3.3). Catalysed by aldose 1-epimerase: RE409_07295.
2) alpha-D-Galactose <=> alpha-D-Galactose 1-phosphate. Reaction R01092. No gene is listed for this step.
3) alpha-D-Galactose 1-phosphate + UDP-glucose <=> UDP-alpha-D-galactose + D-Glucose 1-phosphate. Reaction R00955. No gene is listed for this step.
4) UDP-alpha-D-galactose <=> UDP-glucose. UDP-glucose <=> UDP-alpha-D-galactose (R00291, EC 5.1.3.2). Catalysed by UDP-glucose 4-epimerase: RE409_19610, galE (RE409_30535).

[Reaction sequence 89 (genes listed for only part of it)]
1) Catechol <=> cis,cis-Muconate. Catechol + Oxygen <=> cis,cis-Muconate (R00817, EC 1.13.11.1). Catalysed by catechol 1,2-dioxygenase: RE409_28195, RE409_28270.
2) cis,cis-Muconate <=> (S)-5-Oxo-2,5-dihydrofuran-2-acetate (R06989, EC 5.5.1.1). Catalysed by muconate cycloisomerase: RE409_28210.
3) (S)-5-Oxo-2,5-dihydrofuran-2-acetate <=> 2-Oxo-2,3-dihydrofuran-5-acetate. Reaction R06990. No gene is listed for this step.
4) 2-Oxo-2,3-dihydrofuran-5-acetate <=> 3-Oxoadipate. Reaction R02991. No gene is listed for this step.

[Further reactions]
* (25R)-3alpha,7alpha,12alpha-Trihydroxy-5beta-cholestan-26-oyl-CoA <=> (25S)-3alpha,7alpha,12alpha-Trihydroxy-5beta-cholestan-26-oyl-CoA (R08734, EC 5.1.99.4). Catalysed by alpha-methylacyl-CoA racemase: RE409_24665.
* (25R)-3alpha,7alpha-Dihydroxy-5beta-cholestanoyl-CoA <=> (25S)-3alpha,7alpha-Dihydroxy-5beta-cholestanoyl-CoA (R08739, EC 5.1.99.4). Catalysed by alpha-methylacyl-CoA racemase: RE409_24665.
* 3-Hydroxypropionyl-CoA <=> Propenoyl-CoA. 3-Hydroxypropionyl-CoA <=> Propenoyl-CoA + H2O (R03045, EC 4.2.1.17). Catalysed by enoyl-CoA hydratase: RE409_05515.
* Propenoyl-CoA <=> Propanoyl-CoA. Propanoyl-CoA + NADP+ <=> Propenoyl-CoA + NADPH + H+ (R00919, EC 1.3.1.-). Catalysed by acrylyl-CoA reductase (NADPH): RE409_24790, RE409_28080.
* trans,trans-Farnesyl diphosphate <=> Presqualene diphosphate. 2 trans,trans-Farnesyl diphosphate <=> Diphosphate + Presqualene diphosphate (R00702, EC 2.5.1.21). Catalysed by farnesyl-diphosphate farnesyltransferase: RE409_18455.
* Presqualene diphosphate <=> Squalene. Presqualene diphosphate + NADPH + H+ <=> Diphosphate + Squalene + NADP+ (R02872, EC 2.5.1.21). Catalysed by farnesyl-diphosphate farnesyltransferase: RE409_18455.
* Catechol <=> 2-Hydroxymuconate semialdehyde. Catechol + Oxygen <=> 2-Hydroxymuconate semialdehyde (R00816, EC 1.13.11.2). Catalysed by catechol 2,3-dioxygenase: RE409_02260, RE409_21850.
* 2-Hydroxymuconate <=> gamma-Oxalocrotonate (R03966, EC 5.3.2.6). Catalysed by 4-oxalocrotonate tautomerase: RE409_26870, RE409_29415.
* 4-Methylcatechol <=> 2-Hydroxy-5-methyl-cis,cis-muconic semialdehyde. 4-Methylcatechol + Oxygen <=> 2-Hydroxy-5-methyl-cis,cis-muconic semialdehyde (R05295, EC 1.13.11.2). Catalysed by catechol 2,3-dioxygenase: RE409_02260, RE409_21850.
* 2-Hydroxy-5-methyl-cis,cis-muconate <=> 2-Oxo-5-methyl-cis-muconate (R05389, EC 5.3.2.6). Catalysed by 4-oxalocrotonate tautomerase: RE409_26870, RE409_29415.
* 3-Oxo-OPC8-CoA <=> OPC6-CoA. OPC6-CoA + Acetyl-CoA <=> CoA + 3-Oxo-OPC8-CoA (R07891, EC 2.3.1.16). Catalysed by acetyl-CoA acyltransferase: RE409_03485, RE409_25495.
* 3-Oxo-OPC6-CoA <=> OPC4-CoA. OPC4-CoA + Acetyl-CoA <=> CoA + 3-Oxo-OPC6-CoA (R07895, EC 2.3.1.16). Catalysed by acetyl-CoA acyltransferase: RE409_03485, RE409_25495.
* 3-Oxo-OPC4-CoA <=> (+)-7-Isojasmonic acid CoA. (+)-7-Isojasmonic acid CoA + Acetyl-CoA <=> CoA + 3-Oxo-OPC4-CoA (R07899, EC 2.3.1.16). Catalysed by acetyl-CoA acyltransferase: RE409_03485, RE409_25495.
* Pyruvate <=> Oxaloacetate. ATP + Pyruvate + HCO3- <=> ADP + Orthophosphate + Oxaloacetate (R00344, EC 6.4.1.1). Catalysed by pyruvate carboxylase: pyc (RE409_08090).
* (R)-3-Hydroxybutanoyl-CoA <=> Crotonoyl-CoA. (R)-3-Hydroxybutanoyl-CoA <=> Crotonoyl-CoA + H2O (R03027, EC 4.2.1.55). Catalysed by 3-hydroxybutyryl-CoA dehydratase: RE409_10995, RE409_12305, RE409_12320.
* (2S)-Ethylmalonyl-CoA <=> (2R)-Ethylmalonyl-CoA (R09979, EC 5.1.99.1). Catalysed by methylmalonyl-CoA/ethylmalonyl-CoA epimerase: mce.
* 2-Oxoglutarate <=> L-Glutamate. L-Glutamate + NADP+ + H2O <=> 2-Oxoglutarate + Ammonia + NADPH + H+ (R00248, EC 1.4.1.13, 1.4.1.3, 1.4.1.4). Catalysed by glutamate dehydrogenase (NAD(P)+): RE409_17505; glutamate dehydrogenase (NADP+): gdhA (RE409_27410); glutamate synthase (NADPH) large chain: RE409_03610, gltB (RE409_24155); glutamate synthase (NADPH) small chain: gltD (RE409_24150).
* D-Erythrose 4-phosphate + Glycerone phosphate <=> Sedoheptulose 1,7-bisphosphate. Sedoheptulose 1,7-bisphosphate <=> Glycerone phosphate + D-Erythrose 4-phosphate (R01829, EC 4.1.2.13). Catalysed by fructose-bisphosphate aldolase, class II: RE409_04585, RE409_26760.
* trans-Anhydromevalonate 5-phosphate <=> Isopentenyl phosphate. trans-Anhydromevalonate 5-phosphate <=> Isopentenyl phosphate + CO2 (R12895, EC 4.1.1.126). Catalysed by flavin prenyltransferase: RE409_28245.
* (5S,6S)-6-Amino-5-hydroxycyclohexa-1,3-diene-1-carboxylate <=> (1R,6S)-6-Amino-5-oxocyclohex-2-ene-1-carboxylate (R09707, EC 5.3.3.17). Catalysed by trans-2,3-dihydro-3-hydroxyanthranilate isomerase: RE409_17310.
* L-Lysine <=> D-Lysine (R00460, EC 5.1.1.10). Catalysed by amino-acid racemase: RE409_05995.
* L-2-Aminoadipate <=> 2-Oxoadipate. L-2-Aminoadipate + 2-Oxoglutarate <=> 2-Oxoadipate + L-Glutamate (R01939, EC 2.6.1.39). Catalysed by 2-aminoadipate transaminase: RE409_14455.
* Hydroxypyruvate <=> D-Glycerate. D-Glycerate + NAD+ <=> Hydroxypyruvate + NADH + H+ (R01388, EC 1.1.1.26, 1.1.1.81). Catalysed by glyoxylate reductase: RE409_07160; glyoxylate/hydroxypyruvate/2-ketogluconate reductase: RE409_10470.
* D-Glycerate <=> 2-Phospho-D-glycerate. D-Glycerate + ATP <=> 2-Phospho-D-glycerate + ADP (R08572, EC 2.7.1.165). Catalysed by glycerate 2-kinase: RE409_13680.
* Glycolate + Oxygen <=> Glyoxylate + Hydrogen peroxide (R00475, EC 1.1.3.15). Catalysed by glycolate dehydrogenase FAD-linked subunit: RE409_11060, glcD (RE409_20565); glycolate dehydrogenase iron-sulfur subunit: RE409_11055, RE409_20560.
* Glyoxylate + L-Glutamate <=> 2-Oxoglutarate + Glycine. Glycine + 2-Oxoglutarate <=> Glyoxylate + L-Glutamate (R00372, EC 2.6.1.-). Catalysed by 2-aminoadipate transaminase: RE409_14455.
* Glyoxylate <=> Glycine. L-Alanine + Glyoxylate <=> Pyruvate + Glycine (R00369, EC 2.6.1.-). Catalysed by 2-aminoadipate transaminase: RE409_14455.
* Hydroxypyruvate <=> D-Glycerate. D-Glycerate + NADP+ <=> Hydroxypyruvate + NADPH + H+ (R01392, EC 1.1.1.79, 1.1.1.81). Catalysed by glyoxylate/hydroxypyruvate/2-ketogluconate reductase: RE409_10470.
* Uridine <=> alpha-D-Ribose 1-phosphate. Uridine + Orthophosphate <=> Uracil + alpha-D-Ribose 1-phosphate (R01876, EC 2.4.2.2). Catalysed by pyrimidine-nucleoside phosphorylase: RE409_18295.
* D-Ribulose 1-phosphate <=> Glycerone phosphate. D-Ribulose 1-phosphate <=> Glycerone phosphate + Glycolaldehyde (R12696, EC 4.1.2.17). Catalysed by L-fuculose-phosphate aldolase: RE409_28325.
* 4-Hydroxy-3-polyprenylbenzoate <=> 2-Polyprenylphenol. 2-Polyprenylphenol + CO2 <=> 4-Hydroxy-3-polyprenylbenzoate (R04985, EC 4.1.1.98). Catalysed by flavin prenyltransferase: RE409_28245.
* 2-Methoxy-6-all-trans-polyprenyl-1,4-benzoquinol <=> 5-Methoxy-2-methyl-3-(all-trans-polyprenyl)benzene-1,4-diol. S-Adenosyl-L-methionine + 2-Methoxy-6-all-trans-polyprenyl-1,4-benzoquinol <=> S-Adenosyl-L-homocysteine + 5-Methoxy-2-methyl-3-(all-trans-polyprenyl)benzene-1,4-diol (R09737, EC 2.1.1.201). Catalysed by demethylmenaquinone methyltransferase / 2-methoxy-6-polyprenyl-1,4-benzoquinol methylase: RE409_17945.
* beta-D-Glucuronoside <=> D-Glucuronate. H2O + beta-D-Glucuronoside <=> D-Glucuronate + Alcohol (R01478, EC 3.2.1.31). Catalysed by beta-glucuronidase: uidA (RE409_04465).
* Xylitol <=> D-Xylulose. Xylitol + NAD+ <=> D-Xylulose + NADH + H+ (R01896, EC 1.1.1.14). Catalysed by L-iditol 2-dehydrogenase: RE409_29480.
* D-Xylulose <=> D-Xylulose 5-phosphate. ATP + D-Xylulose <=> ADP + D-Xylulose 5-phosphate (R01639, EC 2.7.1.17). Catalysed by xylulokinase: xylB (RE409_28635).
* (GlcA)2 (GlcNAc)1 (S)1 <=> (GlcA)1 (GlcNAc)1 (S)1. G13040 + H2O <=> G09660 + D-Glucuronate (R07818, EC 3.2.1.31). Catalysed by beta-glucuronidase: uidA.
* D-Fructose 6-phosphate <=> D-Mannose 6-phosphate. D-Mannose 6-phosphate <=> D-Fructose 6-phosphate (R00772, EC 5.3.1.8). Catalysed by mannose-6-phosphate isomerase: manA (RE409_00955).
* Oxaloacetate <=> L-Aspartate. L-Aspartate + 2-Oxoglutarate <=> Oxaloacetate + L-Glutamate (R00355, EC 2.6.1.1). Catalysed by aspartate aminotransferase: RE409_17780.
* N-Acetyl-L-citrulline <=> L-Citrulline. N-Acetyl-L-citrulline + H2O <=> Acetate + L-Citrulline (R09107, EC 3.5.1.16). Catalysed by acetylornithine deacetylase: RE409_16750, RE409_22325.
* Anthraniloyl-CoA <=> 2-Methylquinolin-4-ol. Anthraniloyl-CoA + 2 Malonyl-CoA <=> 2-Methylquinolin-4-ol + 3 CO2 + 3 CoA (R12049, EC 2.3.1.-). Catalysed by acyl carrier protein: RE409_08595.
* Indoleglycerol phosphate <=> Indole. Indoleglycerol phosphate <=> Indole + D-Glyceraldehyde 3-phosphate (R02340, EC 4.2.1.20). Catalysed by tryptophan synthase alpha chain: trpA; tryptophan synthase beta chain: trpB.
* 2,3,4,5-Tetrahydrodipicolinate <=> LL-2,6-Diaminoheptanedioate. LL-2,6-Diaminoheptanedioate + 2-Oxoglutarate <=> 2,3,4,5-Tetrahydrodipicolinate + L-Glutamate + H2O (R07613, EC 2.6.1.83). Catalysed by LL-diaminopimelate aminotransferase: RE409_03320, RE409_13510.
* Acetate <=> Acetyl-CoA. ATP + Acetate + CoA <=> AMP + Diphosphate + Acetyl-CoA (R00235, EC 6.2.1.1). Catalysed by acetyl-CoA synthetase: RE409_15270, RE409_20950, acsA (RE409_21010).
* 5,10-Methylenetetrahydrofolate <=> 5-Methyltetrahydrofolate. 5-Methyltetrahydrofolate + NAD+ <=> 5,10-Methylenetetrahydrofolate + NADH + H+ (R07168, EC 1.5.1.54). Catalysed by methionine synthase / methylenetetrahydrofolate reductase (NADH): RE409_16460.
* 2-Oxo-3-hydroxy-4-phosphobutanoate <=> O-Phospho-4-hydroxy-L-threonine. O-Phospho-4-hydroxy-L-threonine + 2-Oxoglutarate <=> 2-Oxo-3-hydroxy-4-phosphobutanoate + L-Glutamate (R05085, EC 2.6.1.52). Catalysed by phosphoserine aminotransferase: serC.
* D-Galactonate <=> 2-Dehydro-3-deoxy-D-galactonate. D-Galactonate <=> 2-Dehydro-3-deoxy-D-galactonate + H2O (R03033, EC 4.2.1.6). Catalysed by galactonate dehydratase: dgoD (RE409_16035).
* Thiamin monophosphate <=> Thiamine. Thiamin monophosphate + H2O <=> Thiamine + Orthophosphate (R02135, EC 3.1.3.1, 3.1.3.100). Catalysed by alkaline phosphatase: RE409_24855, RE409_26310; ribosome biogenesis GTPase / thiamine phosphate phosphatase: rsgA (RE409_08525).
* Thiamine <=> Thiamin diphosphate. ATP + Thiamine <=> AMP + Thiamin diphosphate (R00619, EC 2.7.6.2). Catalysed by thiamine pyrophosphokinase: RE409_08535.
* 2-trans,6-trans-Farnesal <=> Farnesoic acid. 2-trans,6-trans-Farnesal + NAD+ + H2O <=> Farnesoic acid + NADH + H+ (R08146, EC 1.2.1.3). Catalysed by aldehyde dehydrogenase (NAD+): RE409_05525, RE409_07345, RE409_15890.
* L-Threonine <=> 2-Oxobutanoate. L-Threonine <=> 2-Oxobutanoate + Ammonia (R00996, EC 4.3.1.19). Catalysed by threonine dehydratase: ilvA.
* 7,8-Dihydroneopterin 3'-triphosphate <=> 6-Pyruvoyltetrahydropterin. 7,8-Dihydroneopterin 3'-triphosphate <=> 6-Pyruvoyltetrahydropterin + Triphosphate (R04286, EC 4.2.3.12). Catalysed by 6-pyruvoyltetrahydropterin/6-carboxytetrahydropterin synthase: queD.
* (2S)-3-Sulfolactaldehyde <=> (S)-3-Sulfolactate. (2S)-3-Sulfolactaldehyde + NADP+ + H2O <=> (S)-3-Sulfolactate + NADPH + H+ (R11678, EC 1.2.1.97). Catalysed by 3-sulfolactaldehyde dehydrogenase: RE409_27970.
* Ammonia <=> L-Glutamine. ATP + L-Glutamate + Ammonia <=> ADP + Orthophosphate + L-Glutamine (R00253, EC 6.3.1.2). Catalysed by glutamine synthetase: glnA (RE409_09415), RE409_14485.
* (2R)-O-Phospho-3-sulfolactate <=> (2R)-3-Sulfolactate. (2R)-O-Phospho-3-sulfolactate + H2O <=> (2R)-3-Sulfolactate + Orthophosphate (R05789, EC 3.1.3.71). Catalysed by 2-phosphosulfolactate phosphatase: RE409_07635.
* (2R)-3-Sulfolactate <=> 3-Sulfopyruvate. (2R)-3-Sulfolactate + NAD+ <=> 3-Sulfopyruvate + NADH + H+ (R07136, EC 1.1.1.37). Catalysed by malate dehydrogenase: mdh.
* L-Arginine <=> L-Ornithine + Urea. L-Arginine + H2O <=> L-Ornithine + Urea (R00551, EC 3.5.3.1). Catalysed by arginase: rocF (RE409_01060), rocF (RE409_15235).
* L-Aspartate 4-semialdehyde <=> L-2,4-Diaminobutanoate. L-Glutamate + L-Aspartate 4-semialdehyde <=> 2-Oxoglutarate + L-2,4-Diaminobutanoate (R06977, EC 2.6.1.76). Catalysed by diaminobutyrate-2-oxoglutarate transaminase: RE409_27470.
* Propanoyl-CoA <=> Propenoyl-CoA. Electron-transferring flavoprotein + Propanoyl-CoA <=> Reduced electron-transferring flavoprotein + Propenoyl-CoA (R04432, EC 1.3.8.1). Catalysed by butyryl-CoA dehydrogenase: RE409_05675, RE409_26800.
* 3-Oxopropanoate <=> Acetyl-CoA. 3-Oxopropanoate + CoA + NAD+ <=> Acetyl-CoA + CO2 + NADH + H+ (R00705, EC 1.2.1.18, 1.2.1.27). Catalysed by malonate-semialdehyde dehydrogenase (acetylating) / methylmalonate-semialdehyde dehydrogenase: RE409_04555, RE409_14590, RE409_15770, RE409_30135.
* 3-Oxopropanoate <=> Acetyl-CoA. 3-Oxopropanoate + CoA + NADP+ <=> Acetyl-CoA + CO2 + NADPH + H+ (R00706, EC 1.2.1.18). Catalysed by malonate-semialdehyde dehydrogenase (acetylating) / methylmalonate-semialdehyde dehydrogenase: RE409_04555, RE409_14590, RE409_15770, RE409_30135.
* O-Phospho-L-homoserine <=> L-Threonine. O-Phospho-L-homoserine + H2O <=> L-Threonine + Orthophosphate (R01466, EC 4.2.3.1). Catalysed by threonine synthase: thrC (RE409_25325).
* Cyclohexane-1-carbonyl-CoA <=> Cyclohex-1-ene-1-carbonyl-CoA. Cyclohexane-1-carbonyl-CoA + Acceptor <=> Cyclohex-1-ene-1-carbonyl-CoA + Reduced acceptor (R05619, EC 1.3.-.-). Catalysed by cyclohexanecarboxyl-CoA dehydrogenase: RE409_12315.
* 2-Hydroxycyclohexane-1-carbonyl-CoA <=> 2-Oxocyclohexane-1-carbonyl-CoA. 2-Hydroxycyclohexane-1-carbonyl-CoA + NAD+ <=> 2-Oxocyclohexane-1-carbonyl-CoA + NADH + H+ (R05582, EC 1.1.1.-). Catalysed by 2-hydroxycyclohexanecarboxyl-CoA dehydrogenase: RE409_12340.
* Ascorbate <=> L-Ascorbate 6-phosphate. Protein N(pi)-phospho-L-histidine + Ascorbate <=> Protein histidine + L-Ascorbate 6-phosphate (R07671, EC 2.7.1.194). Catalysed by ascorbate PTS system EIIB component: RE409_23215, RE409_23220; ascorbate PTS system EIIC component: RE409_23210.
* Acetoacetate <=> (R)-3-Hydroxybutanoate. (R)-3-Hydroxybutanoate + NAD+ <=> Acetoacetate + NADH + H+ (R01361, EC 1.1.1.30). Catalysed by 3-hydroxybutyrate dehydrogenase: RE409_12765, RE409_22590.
* 3-Aminopropanal <=> beta-Alanine. 3-Aminopropanal + NAD+ + H2O <=> beta-Alanine + NADH + H+ (R00904, EC 1.2.1.3). Catalysed by aldehyde dehydrogenase (NAD+): RE409_05525, RE409_07345, RE409_15890.
* 8-Amino-7-(carboxyamino)nonanoate <=> Dethiobiotin. 8-Amino-7-(carboxyamino)nonanoate + ATP <=> Dethiobiotin + ADP + Orthophosphate (R12934, EC 6.3.3.3). Catalysed by dethiobiotin synthetase: bioD.
* Decaprenol phosphate + UDP-N-acetyl-D-glucosamine <=> GlcNAc-pyrophosphoryldecaprenol. UDP-N-acetyl-D-glucosamine + Decaprenol phosphate <=> UMP + GlcNAc-pyrophosphoryldecaprenol (R12075, EC 2.7.8.35). Catalysed by UDP-GlcNAc:undecaprenyl-phosphate/decaprenyl-phosphate GlcNAc-1-phosphate transferase: RE409_26220.
* S-Adenosyl-L-methionine <=> S-Adenosyl-L-homocysteine. S-Adenosyl-L-methionine + DNA cytosine <=> S-Adenosyl-L-homocysteine + 5-Methylcytosine in DNA (R04858, EC 2.1.1.37). Catalysed by DNA (cytosine-5)-methyltransferase 1: dcm (RE409_22515).
* 1D-myo-Inositol 3-phosphate <=> myo-Inositol. 1D-myo-Inositol 3-phosphate + H2O <=> myo-Inositol + Orthophosphate (R01187, EC 3.1.3.25). Catalysed by myo-inositol-1(or 4)-monophosphatase: RE409_08035.
* N4-Acetylaminobutanal <=> 4-Acetamidobutanoate. N4-Acetylaminobutanal + NAD+ + H2O <=> 4-Acetamidobutanoate + NADH + H+ (R05050, EC 1.2.1.3). Catalysed by aldehyde dehydrogenase (NAD+): RE409_05525, RE409_07345, RE409_15890.
* 1-Acyl-sn-glycerol 3-phosphate <=> Phosphatidate. Phosphatidate + CoA <=> 1-Acyl-sn-glycerol 3-phosphate + Acyl-CoA (R02241, EC 2.3.1.51). Catalysed by 1-acyl-sn-glycerol-3-phosphate acyltransferase: RE409_18030.
* [Lipoyl-carrier protein E2]-N6-octanoyl-L-lysine <=> Enzyme N6-(dihydrolipoyl)lysine. [Lipoyl-carrier protein E2]-N6-octanoyl-L-lysine + [Fe-S] cluster scaffold protein carrying a [4Fe-4S]2+ cluster + 2 S-Adenosyl-L-methionine + 2 Reduced [2Fe-2S] ferredoxin + 8 H+ <=> Enzyme N6-(dihydrolipoyl)lysine + [Fe-S] cluster scaffold protein + 2 Hydrogen sulfide + 4 Fe2+ + 2 L-Methionine + 2 5'-Deoxyadenosine + 2 Oxidized [2Fe-2S] ferredoxin (R12423, EC 2.8.1.8). Catalysed by lipoyl synthase: lipA.
* 2,5-Dioxopentanoate <=> 2-Oxoglutarate. 2,5-Dioxopentanoate + NADP+ + H2O <=> 2-Oxoglutarate + NADPH + H+ (R00264, EC 1.2.1.3). Catalysed by aldehyde dehydrogenase (NAD+): RE409_05525, RE409_07345, RE409_15890.
* 1,6-Anhydro-N-acetyl-beta-muramate <=> N-Acetylmuramic acid 6-phosphate. ATP + 1,6-Anhydro-N-acetyl-beta-muramate + H2O <=> ADP + N-Acetylmuramic acid 6-phosphate (R12755, EC 2.7.1.170). Catalysed by anhydro-N-acetylmuramic acid kinase: anmK (RE409_17440).
* Prephenate <=> 3-(4-Hydroxyphenyl)pyruvate. Prephenate + NAD+ <=> 3-(4-Hydroxyphenyl)pyruvate + CO2 + NADH + H+ (R01728, EC 1.3.1.12). Catalysed by prephenate dehydrogenase: RE409_17905.
* Succinate semialdehyde <=> Succinate. Succinate semialdehyde + NAD+ + H2O <=> Succinate + NADH + H+ (R00713, EC 1.2.1.16). Catalysed by succinate-semialdehyde dehydrogenase / glutarate-semialdehyde dehydrogenase: RE409_02640, RE409_14480, RE409_27950.
* Succinate semialdehyde <=> Succinate. Succinate semialdehyde + NADP+ + H2O <=> Succinate + NADPH + H+ (R00714, EC 1.2.1.16, 1.2.1.79). Catalysed by succinate-semialdehyde dehydrogenase / glutarate-semialdehyde dehydrogenase: RE409_02640, RE409_14480, RE409_27950.
* alpha-D-Glucose 6-phosphate <=> D-Glucose 1-phosphate. D-Glucose 1-phosphate <=> alpha-D-Glucose 6-phosphate (R00959, EC 5.4.2.2). Catalysed by phosphoglucomutase: RE409_05265.
* 3,4-Dihydroxyphthalate <=> 3,4-Dihydroxybenzoate. 3,4-Dihydroxyphthalate <=> 3,4-Dihydroxybenzoate + CO2 (R01634, EC 4.1.1.69). Catalysed by 3,4-dihydroxyphthalate decarboxylase: RE409_28290.
* L-Ornithine <=> D-Ornithine (R00672, EC 5.1.1.10). Catalysed by amino-acid racemase: RE409_05995.
* L-Arogenate <=> L-Phenylalanine. L-Arogenate <=> L-Phenylalanine + H2O + CO2 (R00691, EC 4.2.1.51, 4.2.1.91). Catalysed by cyclohexadienyl dehydratase: RE409_23100; prephenate dehydratase: pheA.
* L-Glutamate 5-semialdehyde <=> L-Glutamate. L-Glutamate 5-semialdehyde + NADP+ + H2O <=> L-Glutamate + NADPH + H+ (R13148, EC 1.2.1.88). Catalysed by 1-pyrroline-5-carboxylate dehydrogenase: pruA (RE409_02095), pruA (RE409_21830), pruA (RE409_24575).
* Betaine aldehyde <=> Betaine. Betaine aldehyde + NAD+ + H2O <=> Betaine + NADH + 2 H+ (R02565, EC 1.2.1.8). Catalysed by betaine-aldehyde dehydrogenase: RE409_02745, RE409_14760, RE409_15075.
* Betaine aldehyde <=> Betaine. Betaine aldehyde + NADP+ + H2O <=> Betaine + NADPH + 2 H+ (R02566, EC 1.2.1.8). Catalysed by betaine-aldehyde dehydrogenase: RE409_02745, RE409_14760, RE409_15075.
* D-Glucose 1-phosphate <=> D-Glucose 6-phosphate (R08639, EC 5.4.2.2). Catalysed by phosphoglucomutase: RE409_05265.
* Hexadecanoic acid <=> Palmitoyl-CoA. ATP + Hexadecanoic acid + CoA <=> AMP + Palmitoyl-CoA + Diphosphate (R01280, EC 6.2.1.3). Catalysed by long-chain-fatty-acid---CoA ligase: RE409_06520, RE409_07605, RE409_10675, RE409_10705, RE409_12495, RE409_13535, RE409_20430.
* Ubiquinone + NADH + H+ => Ubiquinol + NAD+. Ubiquinone + NADH + H+ + 4 H+ <=> Ubiquinol + NAD+ + 4 H+ (R11945, EC 7.1.1.2). Catalysed by NADH-quinone oxidoreductase subunit A: RE409_26540; NADH-quinone oxidoreductase subunit B: RE409_26535; NADH-quinone oxidoreductase subunit C: RE409_26530; NADH-quinone oxidoreductase subunit D: RE409_26525; NADH-quinone oxidoreductase subunit H: nuoH (RE409_26520); NADH-quinone oxidoreductase subunit I: nuoI (RE409_26515); NADH-quinone oxidoreductase subunit J: RE409_26510; NADH-quinone oxidoreductase subunit K: nuoK (RE409_26505); NADH-quinone oxidoreductase subunit L: nuoL (RE409_26500); NADH-quinone oxidoreductase subunit M: RE409_26495; NADH-quinone oxidoreductase subunit N: nuoN (RE409_26490).
* D-Ribose 5-phosphate <=> 5-Phospho-alpha-D-ribose 1-diphosphate. ATP + D-Ribose 5-phosphate <=> AMP + 5-Phospho-alpha-D-ribose 1-diphosphate (R01049, EC 2.7.6.1). Catalysed by ribose-phosphate pyrophosphokinase: RE409_00300.
* D-Ribose 5-phosphate + D-Glyceraldehyde 3-phosphate + L-Glutamine <=> Pyridoxal phosphate. D-Ribose 5-phosphate + D-Glyceraldehyde 3-phosphate + L-Glutamine <=> Pyridoxal phosphate + L-Glutamate + 3 H2O + Orthophosphate (R10089, EC 4.3.3.6). Catalysed by pyridoxal 5'-phosphate synthase pdxS subunit: pdxS (RE409_15570); pyridoxal 5'-phosphate synthase pdxT subunit: pdxT (RE409_15565).
* 2-Oxoadipate <=> Glutaryl-CoA. 2-Oxoadipate + CoA + NAD+ <=> Glutaryl-CoA + CO2 + NADH + H+ (R01933, EC 1.2.1.-). Catalysed by dihydrolipoyl dehydrogenase: lpdA; 2-oxoglutarate dehydrogenase E2 component (dihydrolipoamide succinyltransferase): odhB.
* Cadaverine <=> N-Hydroxycadaverine. Cadaverine + FADH2 + Oxygen <=> N-Hydroxycadaverine + FAD + H2O (R13598, EC 1.14.13.-). Catalysed by putrescine/cadaverine/1,3-diaminopropane N-hydroxylase: RE409_27450.
* Malonyl-[acyl-carrier protein] + Hexadecanoyl-[acp] <=> 3-Oxostearoyl-[acp]. Hexadecanoyl-[acp] + Malonyl-[acyl-carrier protein] <=> 3-Oxostearoyl-[acp] + Acyl-carrier protein + CO2 (R07762, EC 2.3.1.179). Catalysed by 3-oxoacyl-[acyl-carrier-protein] synthase II: fabF.
* 3-Oxostearoyl-[acp] <=> (3R)-3-Hydroxyoctadecanoyl-[acyl-carrier protein]. 3-Oxostearoyl-[acp] + NADPH + H+ <=> (3R)-3-Hydroxyoctadecanoyl-[acyl-carrier protein] + NADP+ (R07763, EC 1.1.1.100). Catalysed by 3-oxoacyl-[acyl-carrier protein] reductase: RE409_07765, fabG, RE409_09140, RE409_10770, RE409_12510, RE409_13995, RE409_14335, RE409_14585, RE409_16565, RE409_22685, RE409_24055.
* (3R)-3-Hydroxyoctadecanoyl-[acyl-carrier protein] <=> (2E)-Octadecenoyl-[acp]. (3R)-3-Hydroxyoctadecanoyl-[acyl-carrier protein] <=> (2E)-Octadecenoyl-[acp] + H2O (R07764, EC 2.3.1.-, 4.2.1.-). Catalysed by 3-hydroxyacyl-[acyl-carrier-protein] dehydratase: fabZ.
* (2E)-Octadecenoyl-[acp] <=> Octadecanoyl-[acyl-carrier protein]. (2E)-Octadecenoyl-[acp] + NADH + H+ <=> Octadecanoyl-[acyl-carrier protein] + NAD+ (R07765, EC 1.3.1.9). Catalysed by enoyl-[acyl-carrier protein] reductase I: fabI; enoyl-[acyl-carrier protein] reductase II: RE409_05560.
* Octanoic acid <=> [Lipoyl-carrier protein E2]-N6-octanoyl-L-lysine. ATP + Octanoic acid + Lipoyl-carrier protein E2 <=> [Lipoyl-carrier protein E2]-N6-octanoyl-L-lysine + AMP + Diphosphate (R12429, EC 6.3.1.20). Catalysed by lipoate---protein ligase: RE409_06515.
* Retinol <=> Retinal. Retinol + NAD+ <=> Retinal + NADH + H+ (R02124, EC 1.1.1.1). Catalysed by S-(hydroxymethyl)glutathione dehydrogenase / alcohol dehydrogenase: RE409_28010; alcohol dehydrogenase, propanol-preferring: adhP (RE409_02300).

This pathway is Metabolic pathways - Peribacillus sp. R9-11.
KEGG pathway peri01100
